SRR9274770.asm1 (Gibbons-Lab/2021_microbiome_course_data): Membrane Lipid Metabolism
Organism: an organism or community that the file does not name
15 reactions and 12 genes.
The model file names no subsystems; reactions are grouped by the subsystem or pathway that their identifiers have in BiGG, VMH, KEGG or MetaCyc, so a group may be only a fragment of its pathway.

1. Acetyl-CoA carboxylase (ACCOAC), EC 6.4.1.2
   Acetyl-CoA + ATP + Bicarbonate → ADP + H+ + Malonyl CoA + Phosphate  (cytosol)
   Genes: k79_277_108 or k79_277_110 or k79_284_61 or k79_48_22 or (k79_251_15 and k79_48_22) or (k79_277_110 and k79_48_22) or (k79_48_20 and k79_48_21) or (k79_48_20 and k79_48_22)

2. Malonyl-CoA-ACP transacylase (MCOATA), EC 2.3.1.-, 2.3.1.0, 2.3.1.39, 2.3.1.85, 2.3.1.86
   Acyl carrier protein + Malonyl CoA ⇌ CoA + Malonyl-[acyl-carrier protein]  (cytosol)
   Genes: k79_47_34 or (k79_39_80 and k79_47_34)

3. Acyl-CoA dehydrogenase (hexanoyl-CoA) (ACOAD2f), EC 1.3.99.3
   FAD + Hexanoyl-CoA (n-C6:0CoA) ⇌ FADH2 + Trans-Hex-2-enoyl-CoA  (cytosol)
   Genes: k79_251_58

4. Acyl-CoA dehydrogenase (octanoyl-CoA) (ACOAD3f), EC 1.3.3.6, 1.3.8.7, 1.3.8.8, 1.3.99.-, 1.3.99.3
   FAD + Octanoyl-CoA (n-C8:0CoA) ⇌ FADH2 + Trans-Oct-2-enoyl-CoA  (cytosol)
   Genes: k79_251_58

5. Acyl-CoA dehydrogenase (decanoyl-CoA) (ACOAD4f), EC 1.3.99.3
   Decanoyl-CoA (n-C10:0CoA) + FAD ⇌ Trans-Dec-2-enoyl-CoA + FADH2  (cytosol)
   Genes: k79_251_58

6. Acyl-CoA dehydrogenase (dodecanoyl-CoA) (ACOAD5f), EC 1.3.3.6, 1.3.8.7, 1.3.8.8, 1.3.99.-, 1.3.99.3
   Dodecanoyl-CoA (n-C12:0CoA) + FAD ⇌ Trans-Dodec-2-enoyl-CoA + FADH2  (cytosol)
   Genes: k79_251_58

7. Acyl-CoA dehydrogenase (tetradecanoyl-CoA) (ACOAD6f), EC 1.3.3.6, 1.3.8.7, 1.3.8.8, 1.3.8.9, 1.3.99.-, 1.3.99.3
   FAD + Tetradecanoyl-CoA (n-C14:0CoA) ⇌ FADH2 + Trans-Tetradec-2-enoyl-CoA  (cytosol)
   Genes: k79_251_58

8. 3-cis-2-trans-enoyl-CoA isomerase (CTECOAI6), EC 5.3.3.8
   Tetradecenoyl-CoA (n-C14:1CoA) ⇌ Trans-Tetradec-2-enoyl-CoA  (cytosol)

9. Acyl-CoA dehydrogenase (hexadecanoyl-CoA) (ACOAD7f), EC 1.3.3.6, 1.3.8.7, 1.3.8.8, 1.3.8.9, 1.3.99.-, 1.3.99.3
   FAD + Palmitoyl-CoA (n-C16:0CoA) ⇌ FADH2 + Trans-Hexadec-2-enoyl-CoA  (cytosol)
   Genes: k79_251_58

10. Acyl-CoA dehydrogenase (octadecanoyl-CoA) (ACOAD8f)
   FAD + Stearoyl-CoA (n-C18:0CoA) ⇌ FADH2 + Trans-Octadec-2-enoyl-CoA  (cytosol)
   Genes: k79_251_58

11. Acetyl-CoA C-acyltransferase (3-oxovaleryl-CoA) (VCACT)
   Acetyl-CoA + Propanoyl-CoA ⇌ 3-Ocopentanoyl-CoA + CoA  (cytosol)

12. 3-hydroxyacyl-CoA dehydrogenase (3-hydroxyacyl-CoA dehydrogenase (3-oxovaleryl-CoA)) (HVCD)
   3-Ocopentanoyl-CoA + H+ + NADH ⇌ 3-Hydroxypentoyl-CoA + NAD+  (cytosol)

13. Acetyl-CoA C-acyltransferase (butanoyl-CoA) (r) (ACACT2r), EC 2.3.1.16, 2.3.1.9
   Acetyl-CoA + Butanoyl-CoA ⇌ 3-Oxohexanoyl-CoA + CoA  (cytosol)

14. Acyl-CoA dehydrogenase (butanoyl-CoA) (ACOAD1f), EC 1.3.3.6, 1.3.8.1, 1.3.8.7, 1.3.99.-, 1.3.99.3
   Butanoyl-CoA + FAD → Crotonoyl-CoA + FADH2  (cytosol)
   Genes: k79_251_58

15. Acyl-CoA dehydrogenase (butanoyl-CoA) (ACOAD1fr)
   Crotonoyl-CoA + FADH2 → Butanoyl-CoA + FAD  (cytosol)
   Genes: k79_251_55 or k79_251_56 or k79_251_58

Genes: k79_277_108, k79_277_110, k79_284_61, k79_48_22, k79_251_15, k79_48_20, k79_48_21, k79_251_58, k79_251_55, k79_251_56, k79_47_34, k79_39_80